AGORA2 Anaerococcus hydrogenalis DSM 7454: Methionine and cysteine metabolism
Organism: Anaerococcus hydrogenalis DSM 7454
14 reactions and 14 genes.

reaction | equation | compartment | EC | gene rule | PMID
Methyltransferase | 5 Methyltetrahydropteroyltri L glutamate + S-Adenosyl-L-homocysteine + H+ <-> S-Adenosyl-L-methionine + Tetrahydropteroyltri L glutamate | cytosol | 2.1.1.- | 561177.4.peg.1623 | -
S-adenosylhomocysteine nucleosidase reversible | S-Adenosyl-L-homocysteine + H2O <-> Adenine + S-Ribosyl-L-homocysteine | cytosol | 3.2.2.9 | 561177.4.peg.788 | -
O-acetylhomoserine (thiol)-lyase | O-Acetyl-L-homoserine + Hydrogen sulfide -> Acetate + H+ + L-homocysteine | cytosol | 2.5.1.49 | 561177.4.peg.1767 | -
O-Acetyl-L-homoserine acetate-lyase | O-Acetyl-L-homoserine + Reduced thioredoxin + thiosulfate(2-) <-> Acetate + H+ + L-homocysteine + Sulfite + Oxidized thioredoxin | cytosol | 2.5.1.49 | 561177.4.peg.1767 | -
cysteine synthase (Thiosulfate) | O-Acetyl-L-serine + Reduced thioredoxin + thiosulfate(2-) <-> Acetate + L-cysteine + H+ + Sulfite + Oxidized thioredoxin | cytosol | 2.5.1.47 | 561177.4.peg.659 | -
L-methionine-S-oxide reductase, reversible | L-Methionine Sulfoxide + Reduced thioredoxin <-> H2O + L-methionine + Oxidized thioredoxin | cytosol | 1.8.4.13, 1.8.4.14 | 561177.4.peg.1367 | -
Methionine Adenosyltransferase | ATP + H2O + L-methionine -> S-Adenosyl-L-methionine + phosphate + Diphosphate | cytosol | 2.5.1.6 | 561177.4.peg.1439 | -
5 methyltetrahydropteroyltriglutamate homocysteine S methyltransferase | 5 Methyltetrahydropteroyltri L glutamate + L-homocysteine -> L-methionine + Tetrahydropteroyltri L glutamate | cytosol | 2.1.1.14 | 561177.4.peg.1623 | -
2-Hydroxy-3-keto-5-methylthiopentenyl-1-phosphate isomerase | 2-Hydroxy-3-keto-5-methylthiopentenyl-1-phosphate -> 2,3-diketo-5-methylthio-1-phosphopentane | cytosol | 5.3.2.5 | 561177.4.peg.1674 | -
homoserine O-succinyltransferase | L-homoserine + Succinyl-CoA -> CoA + O-Succinyl-L-homoserine | cytosol | 2.3.1.46 | 561177.4.peg.1039 | -
O-succinylhomoserine lyase (H2S), irreversible | Hydrogen sulfide + O-Succinyl-L-homoserine -> H+ + L-homocysteine + Succinate | cytosol | 4.2.99.9 | 561177.4.peg.1767 | -
Serine acetyltransferase (EC 2.3.1.30) | Acetyl-CoA + L-serine -> O-Acetyl-L-serine + CoA | cytosol | 2.3.1.30 | 561177.4.peg.1739 or 561177.4.peg.660 | -
cysteine synthase | O-Acetyl-L-serine + Hydrogen sulfide -> Acetate + L-cysteine + H+ | cytosol | 2.5.1.47 | 561177.4.peg.659 | -
L-Serine Ammonia-Lyase Ec:4.3.1.17 | L-serine -> Ammonium + Pyruvate | cytosol | 4.3.1.17 | (561177.4.peg.1617 and 561177.4.peg.1618) or (561177.4.peg.277 and 561177.4.peg.278) | -

Genes: 561177.4.peg.1623, 561177.4.peg.788, 561177.4.peg.1767, 561177.4.peg.659, 561177.4.peg.1674, 561177.4.peg.1039, 561177.4.peg.1439, 561177.4.peg.1367, 561177.4.peg.1739, 561177.4.peg.660, 561177.4.peg.1617, 561177.4.peg.1618, 561177.4.peg.277, 561177.4.peg.278